One subsystem of NAcetModel (HelgeMonsson/MasterThesis), a genome-scale metabolic model of Escherichia coli str. K-12 substr. MG1655: 276 reactions and 9 genes (part 1 of 2).
The model file names no subsystems; reactions are grouped by the subsystem or pathway that their identifiers have in BiGG, VMH, KEGG or MetaCyc, so a group may be only a fragment of its pathway.

1. (R)-Propane-1,2-diol transport via diffusion (extracellular to periplasm)
   (R)-Propane-1,2-diol [extracellular space] ⇌ (R)-Propane-1,2-diol [periplasm]
   Genes: phoE or ompF or ompN or ompC

2. (S)-Propane-1,2-diol transport via diffusion (extracellular to periplasm)
   (S)-Propane-1,2-diol [extracellular space] ⇌ (S)-Propane-1,2-diol [periplasm]
   Genes: phoE or ompF or ompN or ompC

3. 23cAMP transport via diffusion (extracellular to periplasm)
   2',3'-Cyclic AMP [extracellular space] ⇌ 2',3'-Cyclic AMP [periplasm]
   Genes: phoE or ompF or ompN or ompC

4. 23cCMP transport via diffusion (extracellular to periplasm)
   2',3'-Cyclic CMP [extracellular space] ⇌ 2',3'-Cyclic CMP [periplasm]
   Genes: phoE or ompF or ompN or ompC

5. 23cGMP transport via diffusion (extracellular to periplasm)
   2',3'-Cyclic GMP [extracellular space] ⇌ 2',3'-Cyclic GMP [periplasm]
   Genes: phoE or ompF or ompN or ompC

6. 23cUMP transport via diffusion (extracellular to periplasm)
   2',3'-Cyclic UMP [extracellular space] ⇌ 2',3'-Cyclic UMP [periplasm]
   Genes: phoE or ompF or ompN or ompC

7. 2,3-diaminopropionate transport via diffusion
   2,3-diaminopropionate [extracellular space] ⇌ 2,3-diaminopropionate [periplasm]
   Genes: phoE or ompF or ompN or ompC

8. Meso-2,6-Diaminoheptanedioate transport via diffusion (extracellular to periplasm)
   Meso-2,6-Diaminoheptanedioate [extracellular space] ⇌ Meso-2,6-Diaminoheptanedioate [periplasm]
   Genes: phoE or ompF or ompN or ompC

9. Dihydroxyphenylacetaldehyde transport via diffusion (extracellular to periplasm)
   3,4-Dihydroxyphenylacetaldehyde [extracellular space] ⇌ 3,4-Dihydroxyphenylacetaldehyde [periplasm]
   Genes: phoE or ompF or ompN or ompC

10. 3AMP transport via diffusion (extracellular to periplasm)
   3 AMP [extracellular space] ⇌ 3 AMP [periplasm]
   Genes: phoE or ompF or ompN or ompC

11. 3CMP transport via diffusion (extracellular to periplasm)
   3 CMP [extracellular space] ⇌ 3 CMP [periplasm]
   Genes: phoE or ompF or ompN or ompC

12. 3GMP transport via diffusion (extracellular to periplasm)
   Guanosine 3 phosphate [extracellular space] ⇌ Guanosine 3 phosphate [periplasm]
   Genes: phoE or ompF or ompN or ompC

13. 3-hydroxypropionate transport via diffusion (extracellular to periplasm)
   3-Hydroxypropanoate [extracellular space] ⇌ 3-Hydroxypropanoate [periplasm]
   Genes: ompN or ompF or ompC or phoE

14. LalaDgluMdap (tripeptide) transport via diffusion (extracellular to periplasm)
   L-alanine-D-glutamate-meso-2,6-diaminoheptanedioate [extracellular space] ⇌ L-alanine-D-glutamate-meso-2,6-diaminoheptanedioate [periplasm]
   Genes: phoE or ompF or ompN or ompC

15. 3UMP transport via diffusion (extracellular to periplasm)
   3 UMP [extracellular space] ⇌ 3 UMP [periplasm]
   Genes: phoE or ompF or ompN or ompC

16. 4-hydroxyphenylacetaldehyde transport via diffusion (extracellular to periplasm)
   4-Hydroxyphenylacetaldehyde [extracellular space] ⇌ 4-Hydroxyphenylacetaldehyde [periplasm]
   Genes: phoE or ompF or ompN or ompC

17. LalaDgluMdapDala (pentapeptide) transport via diffusion (extracellular to periplasm)
   L-alanine-D-glutamate-meso-2,6-diaminoheptanedioate-D-alanine [extracellular space] ⇌ L-alanine-D-glutamate-meso-2,6-diaminoheptanedioate-D-alanine [periplasm]
   Genes: phoE or ompF or ompN or ompC

18. 5-Dehydro-D-gluconate transport via diffusion (extracellular to periplasm)
   5-Dehydro-D-gluconate [extracellular space] ⇌ 5-Dehydro-D-gluconate [periplasm]
   Genes: ompN or phoE or ompF or ompC

19. 5-Methylthio-D-ribose transport via proton diffusion (extracellular to periplasm)
   5-Methylthio-D-ribose [extracellular space] ⇌ 5-Methylthio-D-ribose [periplasm]
   Genes: ompN or ompF or ompC or phoE

20. 4-aminobutyrate transport via diffusion (extracellular to periplasm)
   4-Aminobutanoate [extracellular space] ⇌ 4-Aminobutanoate [periplasm]
   Genes: phoE or ompF or ompN or ompC

21. Acetoacetate transport via diffusion (extracellular to periplasm)
   Acetoacetate [extracellular space] ⇌ Acetoacetate [periplasm]
   Genes: phoE or ompF or ompN or ompC

22. Acetaldehyde transport via diffusion (extracellular to periplasm)
   Acetaldehyde [extracellular space] ⇌ Acetaldehyde [periplasm]
   Genes: phoE or ompF or ompN or ompC

23. N-acetyl-D-galactosamine 1-phosphate transport via diffusion (extracellular to periplasm)
   N-Acetyl-D-galactosamine 1-phosphate [extracellular space] ⇌ N-Acetyl-D-galactosamine 1-phosphate [periplasm]
   Genes: phoE or ompF or ompN or ompC

24. N-acetyl-D-galactosamine transport via diffusion (extracellular to periplasm)
   N-Acetyl-D-galactosamine [extracellular space] ⇌ N-Acetyl-D-galactosamine [periplasm]
   Genes: phoE or ompF or ompN or ompC

25. N-acetyl-D-glucosamine 1-phosphate transport via diffusion (extracellular to periplasm)
   N-Acetyl-D-glucosamine 1-phosphate [extracellular space] ⇌ N-Acetyl-D-glucosamine 1-phosphate [periplasm]
   Genes: phoE or ompF or ompN or ompC

26. N-Acetyl-D-glucosamine transport via diffusion (extracellular to periplasm)
   N-Acetyl-D-glucosamine [extracellular space] ⇌ N-Acetyl-D-glucosamine [periplasm]
   Genes: phoE or ompF or ompN or ompC

27. N-acetyl-D-mannosamine transport via diffusion (extracellular to periplasm)
   N-Acetyl-D-mannosamine [extracellular space] ⇌ N-Acetyl-D-mannosamine [periplasm]
   Genes: ompC or phoE or ompF or ompN

28. N-acetylmuramate transport via diffusion (extracellular to periplasm)
   N-Acetylmuramate [extracellular space] → N-Acetylmuramate [periplasm]
   Genes: phoE or ompF or ompN or ompC

29. O-Acetyl-L-serine transport via diffusion (extracellular to periplasm)
   O-Acetyl-L-serine [extracellular space] ⇌ O-Acetyl-L-serine [periplasm]
   Genes: ompN or ompC or phoE or ompF

30. Acetate transport via diffusion (extracellular to periplasm)
   Acetate [extracellular space] ⇌ Acetate [periplasm]
   Genes: phoE or ompF or ompN or ompC

31. Adenine transport via diffusion (extracellular to periplasm)
   Adenine [extracellular space] ⇌ Adenine [periplasm]
   Genes: phoE or ompF or ompN or ompC

32. Agmatine transport via diffusion (extracellular to periplasm)
   Agmatine [extracellular space] ⇌ Agmatine [periplasm]
   Genes: phoE or ompF or ompN or ompC

33. Alpha-ketoglutarate transport via diffusion (extracellular to periplasm)
   2-Oxoglutarate [extracellular space] ⇌ 2-Oxoglutarate [periplasm]
   Genes: phoE or ompF or ompN or ompC

34. D-alanyl-D-alanine (DalaDala) transport via diffusion (extracellular to periplasm)
   D-Alanyl-D-alanine [extracellular space] ⇌ D-Alanyl-D-alanine [periplasm]
   Genes: phoE or ompF or ompN or ompC

35. L-alanine transport via diffusion (extracellular to periplasm)
   L-Alanine [extracellular space] ⇌ L-Alanine [periplasm]
   Genes: phoE or ompN or ompC or ompF

36. Allantoin transport via diffusion (extracellular to periplasm)
   Allantoin [extracellular space] ⇌ Allantoin [periplasm]
   Genes: phoE or ompF or ompN or ompC

37. Allose transport via diffusion (extracellular to periplasm)
   D-Allose [extracellular space] ⇌ D-Allose [periplasm]
   Genes: ompF or phoE or ompN or ompC

38. AMP transport via diffusion (extracellular to periplasm)
   AMP [extracellular space] ⇌ AMP [periplasm]
   Genes: ompC or phoE or ompF or ompN

39. GlcNAc-anhMurNAc transport via diffusion (extracellular to periplasm)
   N-Acetyl-D-glucosamine(anhydrous)N-Acetylmuramic acid [extracellular space] ⇌ N-Acetyl-D-glucosamine(anhydrous)N-Acetylmuramic acid [periplasm]
   Genes: phoE or ompF or ompN or ompC

40. Arbutin transport via diffusion (extracellular to periplasm)
   Arbutin [extracellular space] → Arbutin [periplasm]
   Genes: ompC or ompF or ompN or phoE

41. L-arabinose transport via diffusion (extracellular to periplasm)
   L-Arabinose [extracellular space] ⇌ L-Arabinose [periplasm]
   Genes: phoE or ompF or ompN or ompC

42. L-arginine transport via diffusion (extracellular to periplasm)
   L-Arginine [extracellular space] ⇌ L-Arginine [periplasm]
   Genes: phoE or ompF or ompN or ompC

43. L-ascorbate transport via diffusion (extracellular to periplasm)
   L-Ascorbate [extracellular space] ⇌ L-Ascorbate [periplasm]
   Genes: phoE or ompF or ompN or ompC

44. L-asparagine transport via diffusion (extracellular to periplasm)
   L-Asparagine [extracellular space] ⇌ L-Asparagine [periplasm]
   Genes: phoE or ompF or ompN or ompC

45. Arsenite transport via diffusion (extracellular to periplasm)
   Arsenite [extracellular space] ⇌ Arsenite [periplasm]
   Genes: phoE or ompF or ompN or ompC

46. L-aspartate transport via diffusion (extracellular to periplasm)
   L-Aspartate [extracellular space] ⇌ L-Aspartate [periplasm]
   Genes: phoE or ompF or ompN or ompC

47. Beta-alanine transport via diffusion (extracellular to periplasm)
   Beta-Alanine [extracellular space] ⇌ Beta-Alanine [periplasm]
   Genes: phoE or ompF or ompN or ompC

48. Biotin transport via diffusion (extracellular to periplasm)
   Biotin [extracellular space] ⇌ Biotin [periplasm]
   Genes: ompC or ompN or phoE or ompF

49. Butanesulfonate transport via diffusion (extracellular to periplasm)
   Butanesulfonate [extracellular space] ⇌ Butanesulfonate [periplasm]
   Genes: phoE or ompF or ompN or ompC

50. Butyrate transport via diffusion (extracellular to periplasm)
   Butyrate (n-C4:0) [extracellular space] ⇌ Butyrate (n-C4:0) [periplasm]
   Genes: phoE or ompF or ompN or ompC

51. Calcium (Ca+2) transport via diffusion (extracellular to periplasm), EC 3.6.3.8
   Calcium [extracellular space] ⇌ Calcium [periplasm]
   Genes: phoE or ompF or ompN or ompC

52. Cadmium (Cd+2) transport via diffusion (extracellular to periplasm)
   Cadmium [extracellular space] ⇌ Cadmium [periplasm]
   Genes: phoE or ompF or ompN or ompC

53. L-Cysteinylglycine transport via diffusion (extracellular to periplasm)
   Cys Gly [extracellular space] ⇌ Cys Gly [periplasm]
   Genes: phoE or ompF or ompN or ompC

54. Choline transport via diffusion (extracellular to periplasm)
   Choline [extracellular space] ⇌ Choline [periplasm]
   Genes: phoE or ompF or ompN or ompC

55. Chitobiose transport via diffusion (extracellular to periplasm)
   N,N'-diacetylchitobiose [extracellular space] ⇌ N,N'-diacetylchitobiose [periplasm]
   Genes: ompC or ompF or ompN or phoE or chiP

56. Citrate transport via diffusion (extracellular to periplasm)
   Citrate [extracellular space] ⇌ Citrate [periplasm]
   Genes: phoE or ompF or ompN or ompC

57. Cellobiose transport transport via diffusion extracellular to periplasm
   Cellobiose [extracellular space] ⇌ Cellobiose [periplasm]
   Genes: phoE or ompN or ompF or ompC

58. Chloride (Cl-1) transport via diffusion (extracellular to periplasm)
   Chloride [extracellular space] ⇌ Chloride [periplasm]
   Genes: phoE or ompF or ompN or ompC

59. CMP transport via diffusion (extracellular to periplasm)
   CMP [extracellular space] ⇌ CMP [periplasm]
   Genes: phoE or ompF or ompN or ompC

60. Chloramphenicol transport via diffusion (extracellular to periplasm)
   Chloramphenicol [extracellular space] ⇌ Chloramphenicol [periplasm]
   Genes: ompC or ompF or ompN or phoE

61. CO2 transport via diffusion (extracellular to periplasm)
   CO2 [extracellular space] ⇌ CO2 [periplasm]
   Genes: phoE or ompF or ompN or ompC

62. Cobalt (Co+2) transport via diffusion (extracellular to periplasm)
   Co2+ [extracellular space] ⇌ Co2+ [periplasm]
   Genes: phoE or ompF or ompN or ompC

63. D-carnitine transport via diffusion (extracellular to periplasm)
   D-Carnitine [extracellular space] ⇌ D-Carnitine [periplasm]
   Genes: ompN or ompC or phoE or ompF

64. L-carnitine transport via diffusion (extracellular to periplasm)
   L-Carnitine [extracellular space] ⇌ L-Carnitine [periplasm]
   Genes: phoE or ompF or ompN or ompC

65. Cytosine transport via diffusion (extracellular to periplasm)
   Cytosine [extracellular space] ⇌ Cytosine [periplasm]
   Genes: phoE or ompF or ompN or ompC

66. Copper (Cu+2) transport via diffusion (extracellular to periplasm)
   Copper [extracellular space] ⇌ Copper [periplasm]
   Genes: ompN or ompC or phoE or ompF

67. Copper (Cu+1) transport via diffusion (extracellular to periplasm)
   Cu+ [extracellular space] ⇌ Cu+ [periplasm]
   Genes: phoE or ompF or ompN or ompC

68. Cyanide transport via diffusion (extracellular to periplasm)
   Hydrogen cyanide [extracellular space] ⇌ Hydrogen cyanide [periplasm]
   Genes: phoE or ompF or ompN or ompC

69. Cyanate transport via diffusion (extracellular to periplasm)
   Cyanate [extracellular space] ⇌ Cyanate [periplasm]
   Genes: ompC or phoE or ompF or ompN

70. D-cysteine transport via diffusion (extracellular to periplasm)
   D-Cysteine [extracellular space] ⇌ D-Cysteine [periplasm]
   Genes: phoE or ompF or ompN or ompC

71. L cystine transport via diffusion extracellular to periplasm
   L Cystine [extracellular space] ⇌ L Cystine [periplasm]
   Genes: ompF or phoE or ompN or ompC

72. L-cysteine transport via diffusion (extracellular to periplasm)
   L-Cysteine [extracellular space] ⇌ L-Cysteine [periplasm]
   Genes: phoE or ompF or ompN or ompC

73. Cytidine transport via diffusion (extracellular to periplasm)
   Cytidine [extracellular space] ⇌ Cytidine [periplasm]
   Genes: phoE or ompF or ompN or ompC

74. D-Alanine transport via diffusion (extracellular to periplasm)
   D-Alanine [extracellular space] ⇌ D-Alanine [periplasm]
   Genes: phoE or ompF or ompN or ompC

75. DAMP transport via diffusion (extracellular to periplasm)
   DAMP [extracellular space] ⇌ DAMP [periplasm]
   Genes: phoE or ompF or ompN or ompC

76. 1,5-Diaminopentane transport via diffusion (extracellular to periplasm)
   1,5-Diaminopentane [extracellular space] ⇌ 1,5-Diaminopentane [periplasm]
   Genes: phoE or ompF or ompN or ompC

77. Decanoate transport via diffusion (extracellular to periplasm)
   Decanoate (n-C10:0) [extracellular space] ⇌ Decanoate (n-C10:0) [periplasm]
   Genes: phoE or ompF or ompN or ompC

78. DCMP transport via diffusion (extracellular to periplasm)
   DCMP [extracellular space] ⇌ DCMP [periplasm]
   Genes: phoE or ompF or ompN or ompC

79. 2-dehydro-3-deoxy-D-gluconate transport via diffusion (extracellular to periplasm)
   2-Dehydro-3-deoxy-D-gluconate [extracellular space] ⇌ 2-Dehydro-3-deoxy-D-gluconate [periplasm]
   Genes: phoE or ompF or ompN or ompC

80. DGMP transport via diffusion (extracellular to periplasm)
   DGMP [extracellular space] ⇌ DGMP [periplasm]
   Genes: phoE or ompF or ompN or ompC

81. Deoxyguanosine transport via diffusion (extracellular to periplasm)
   Deoxyguanosine [extracellular space] ⇌ Deoxyguanosine [periplasm]
   Genes: phoE or ompF or ompN or ompC

82. Dihydroxyacetone transport via diffusion (extracellular to periplasm)
   Dihydroxyacetone [extracellular space] ⇌ Dihydroxyacetone [periplasm]
   Genes: phoE or ompF or ompN or ompC

83. DIMP transport via diffusion (extracellular to periplasm)
   DIMP C10H12N4O7P [extracellular space] ⇌ DIMP C10H12N4O7P [periplasm]
   Genes: phoE or ompF or ompN or ompC

84. Deoxyinosine transport via diffusion (extracellular to periplasm)
   Deoxyinosine [extracellular space] ⇌ Deoxyinosine [periplasm]
   Genes: phoE or ompF or ompN or ompC

85. Dimethyl sulfoxide transport via diffusion (extracellular to periplasm)
   Dimethyl sulfoxide [extracellular space] ⇌ Dimethyl sulfoxide [periplasm]
   Genes: phoE or ompF or ompN or ompC

86. Dimethyl sulfide transport via diffusion (extracellular to periplasm)
   Dimethyl sulfide [extracellular space] ⇌ Dimethyl sulfide [periplasm]
   Genes: phoE or ompF or ompN or ompC

87. Dopamine transport via diffusion (extracellular to periplasm)
   Dopamine [extracellular space] ⇌ Dopamine [periplasm]
   Genes: phoE or ompF or ompN or ompC

88. Doxorubicin transport via diffusion (extracellular to periplasm)
   Doxorubicin [extracellular space] ⇌ Doxorubicin [periplasm]
   Genes: ompF or ompC or ompN or phoE

89. D-serine transport via diffusion (extracellular to periplasm)
   D-Serine [extracellular space] ⇌ D-Serine [periplasm]
   Genes: phoE or ompF or ompN or ompC

90. DTMP transport via diffusion (extracellular to periplasm)
   DTMP [extracellular space] ⇌ DTMP [periplasm]
   Genes: phoE or ompF or ompN or ompC

91. DUMP transport via diffusion (extracellular to periplasm)
   DUMP [extracellular space] ⇌ DUMP [periplasm]
   Genes: phoE or ompF or ompN or ompC

92. D-xylonate transport via diffusion (extracellular)
   D-Xylonate [extracellular space] ⇌ D-Xylonate [periplasm]
   Genes: ompN or ompF or ompC

93. D-lactate transport via diffusion (extracellular to periplasm)
   D-Lactate [extracellular space] ⇌ D-Lactate [periplasm]
   Genes: phoE or ompF or ompN or ompC

94. Ethanolamine transport via diffusion (extracellular)
   Ethanolamine [extracellular space] ⇌ Ethanolamine [periplasm]
   Genes: phoE or ompF or ompN or ompC

95. Ethanesulfonate transport via diffusion (extracellular to periplasm)
   Ethanesulfonate [extracellular space] ⇌ Ethanesulfonate [periplasm]
   Genes: phoE or ompF or ompN or ompC

96. Ethanol transport via diffusion (extracellular to periplasm)
   Ethanol [extracellular space] ⇌ Ethanol [periplasm]
   Genes: phoE or ompF or ompN or ompC

97. Fructose 6-phosphate transport via diffusion (extracellular to periplasm)
   D-Fructose 6-phosphate [extracellular space] ⇌ D-Fructose 6-phosphate [periplasm]
   Genes: phoE or ompF or ompN or ompC

98. Formaldehyde transport via diffusion (extracellular to periplasm)
   Formaldehyde [extracellular space] ⇌ Formaldehyde [periplasm]
   Genes: phoE or ompF or ompN or ompC

99. Iron (II) transport via diffusion (extracellular to periplasm)
   Fe2+ [extracellular space] ⇌ Fe2+ [periplasm]
   Genes: ompN or ompC or phoE or ompF

100. Iron (III) transport via diffusion (extracellular to periplasm)
   Fe3+ [extracellular space] ⇌ Fe3+ [periplasm]
   Genes: phoE or ompF or ompN or ompC

101. Formate transport via diffusion (extracellular to periplasm)
   Formate [extracellular space] ⇌ Formate [periplasm]
   Genes: phoE or ompF or ompN or ompC

102. Fructoselysine transporter via diffusion (extracellular)
   Fructoselysine [extracellular space] ⇌ Fructoselysine [periplasm]
   Genes: phoE or ompF or ompN or ompC

103. D-fructuronate transport via diffusion (extracellular)
   D-Fructuronate [extracellular space] ⇌ D-Fructuronate [periplasm]
   Genes: phoE or ompF or ompN or ompC

104. D-fructose transport via diffusion (extracellular to periplasm)
   D-Fructose [extracellular space] ⇌ D-Fructose [periplasm]
   Genes: phoE or ompF or ompN or ompC

105. L-fucose transport via diffusion (extracellular to periplasm)
   L-Fucose [extracellular space] ⇌ L-Fucose [periplasm]
   Genes: phoE or ompF or ompN or ompC

106. Fumarate transport via diffusion (extracellular to periplasm)
   Fumarate [extracellular space] ⇌ Fumarate [periplasm]
   Genes: phoE or ompF or ompN or ompC

107. Fusidic acid transport via diffusion (extracellular to periplasm)
   Fusidic acid [extracellular space] ⇌ Fusidic acid [periplasm]
   Genes: ompC or ompF or ompN or phoE

108. Fluoride transport via diffusion
   Fluoride [periplasm] ⇌ Fluoride [extracellular space]
   Genes: phoE or ompF or ompC or ompN

109. D-glucose 1-phosphate transport via diffusion
   D-Glucose 1-phosphate [extracellular space] ⇌ D-Glucose 1-phosphate [periplasm]
   Genes: phoE or ompF or ompN or ompC

110. Glycero-3-phosphocholine transport via diffusion (extracellular to periplasm)
   Sn-Glycero-3-phosphocholine [extracellular space] ⇌ Sn-Glycero-3-phosphocholine [periplasm]
   Genes: phoE or ompF or ompN or ompC

111. Glycero-3-phosphoethanolamine transport via diffusion (extracellular to periplasm)
   Sn-Glycero-3-phosphoethanolamine [extracellular space] ⇌ Sn-Glycero-3-phosphoethanolamine [periplasm]
   Genes: ompF or ompN or ompC or phoE

112. Glycerophoglycerol transport via diffusion (extracellular to periplasm)
   Glycerophosphoglycerol [extracellular space] ⇌ Glycerophosphoglycerol [periplasm]
   Genes: phoE or ompF or ompN or ompC

113. Glycero-3-phospho-1-inositol transport via diffusion (extracellular to periplasm)
   Sn-Glycero-3-phospho-1-inositol [extracellular space] ⇌ Sn-Glycero-3-phospho-1-inositol [periplasm]
   Genes: phoE or ompF or ompN or ompC

114. Glycerophosphserine transport via diffusion (extracellular to periplasm)
   Glycerophosphoserine [extracellular space] ⇌ Glycerophosphoserine [periplasm]
   Genes: phoE or ompF or ompN or ompC

115. Glucose 6-phosphate transport via diffusion (extracellular to periplasm)
   D-Glucose 6-phosphate [extracellular space] ⇌ D-Glucose 6-phosphate [periplasm]
   Genes: phoE or ompF or ompN or ompC

116. D-galactose 1-phosphate transport via diffusion (extracellular to periplasm)
   Alpha-D-Galactose 1-phosphate [extracellular space] ⇌ Alpha-D-Galactose 1-phosphate [periplasm]
   Genes: phoE or ompF or ompN or ompC

117. Beta D-galactose transport via diffusion (extracellular to periplasm)
   Beta D-Galactose [extracellular space] ⇌ Beta D-Galactose [periplasm]
   Genes: ompC or phoE or ompF or ompN

118. L-galactonate transport via diffusion (extracellular to periplasm)
   L-Galactonate [extracellular space] ⇌ L-Galactonate [periplasm]
   Genes: ompC or ompN or ompF or phoE

119. D-galactonate transport via diffusion (extracellular to periplasm)
   D-Galactonate [extracellular space] ⇌ D-Galactonate [periplasm]
   Genes: phoE or ompF or ompN or ompC

120. D-galactarte transport via diffusion (extracellular to periplasm)
   D-Galactarate [extracellular space] ⇌ D-Galactarate [periplasm]
   Genes: phoE or ompF or ompN or ompC

121. Galactitol transport via diffusion (extracellular to periplasm)
   Galactitol [extracellular space] ⇌ Galactitol [periplasm]
   Genes: phoE or ompF or ompN or ompC

122. D-galacturonate transport via diffusion (extracellular to periplasm)
   D-Galacturonate [extracellular space] ⇌ D-Galacturonate [periplasm]
   Genes: phoE or ompF or ompN or ompC

123. D-galactose transport via diffusion (extracellular to periplasm)
   D-Galactose [extracellular space] ⇌ D-Galactose [periplasm]
   Genes: phoE or ompF or ompN or ompC

124. D-glucosamine 6-phosphate transport via diffusion (extracellular to periplasm)
   D-Glucosamine 6-phosphate [extracellular space] ⇌ D-Glucosamine 6-phosphate [periplasm]
   Genes: phoE or ompF or ompN or ompC

125. D-glucosamine transport via diffusion (extracellular to periplasm)
   D-Glucosamine [extracellular space] ⇌ D-Glucosamine [periplasm]
   Genes: phoE or ompF or ompN or ompC

126. Gamma-butyrobetaine transport via diffusion (extracellular to periplasm)
   Gamma-butyrobetaine [extracellular space] ⇌ Gamma-butyrobetaine [periplasm]
   Genes: phoE or ompF or ompN or ompC

127. GDP transport via diffusion (extracellular to periplasm)
   GDP [extracellular space] ⇌ GDP [periplasm]
   Genes: ompF or ompN or ompC or phoE

128. D-gluconate transport via diffusion (extracellular to periplasm)
   D-Gluconate [extracellular space] ⇌ D-Gluconate [periplasm]
   Genes: phoE or ompF or ompN or ompC

129. D-glucarate transport via diffusion (extracellular to periplasm)
   D-Glucarate [extracellular space] ⇌ D-Glucarate [periplasm]
   Genes: phoE or ompF or ompN or ompC

130. D-glucuronate 1-phosphate transport via diffusion (extracellular to periplasm)
   D-Glucuronate 1-phosphate [extracellular space] ⇌ D-Glucuronate 1-phosphate [periplasm]
   Genes: phoE or ompF or ompN or ompC

131. D-glucuronat transport via diffusion (extracellular to periplasm)
   D-Glucuronate [extracellular space] ⇌ D-Glucuronate [periplasm]
   Genes: phoE or ompF or ompN or ompC

132. Glucose transport via diffusion (extracellular to periplasm)
   D-Glucose [extracellular space] → D-Glucose [periplasm]
   Genes: lamB

133. L-glutamine transport via diffusion (extracellular to periplasm)
   L-Glutamine [extracellular space] ⇌ L-Glutamine [periplasm]
   Genes: ompF or ompN or ompC or phoE

134. L-glutamate transport via diffusion (extracellular to periplasm)
   L-Glutamate [extracellular space] ⇌ L-Glutamate [periplasm]
   Genes: phoE or ompF or ompN or ompC

135. Glyceraldehyde transport via diffusion (extracellular to periplasm)
   D-Glyceraldehyde [extracellular space] ⇌ D-Glyceraldehyde [periplasm]
   Genes: phoE or ompF or ompN or ompC

136. Glycine betaine transport via diffusion (extracellular to periplasm)
   Glycine betaine [extracellular space] ⇌ Glycine betaine [periplasm]
   Genes: phoE or ompF or ompN or ompC

Subsystem: Transport, Outer Membrane Porin